Alcanivorax-pacificus (paromita98/RECONSTRUCTION-OF-GENOME-SCALE-METABOLIC-MODEL): 2,5-dichlorotoluene degradation
Organism: Isoalcanivorax pacificus
4 reactions.

1. rxn04646 (rxn04646_c0), EC 1.14.12.26
   H+ + O2 + NADH + Trichlorobenzene A → NAD + 3,4,6-Trichloro-cis-1,2-dihydroxycyclohexa-3,5-diene  (cytosol)

2. rxn04671 (rxn04671_c0), EC 1.14.12.26
   H+ + O2 + NADH + Chlorobenzene → NAD + 3-Chloro-cis-1,2-dihydroxycyclohexa-3,5-diene  (cytosol)

3. RXN-9853 (rxn25893_c0), EC 1.14.12.26
   H+ + O2 + NADH + 1,3-Dichlorobenzene → NAD + (1R,2S)-3,5-dichlorocyclohexa-3,5-diene-1,2-diol  (cytosol)

4. RXN-9878 (rxn25906_c0), EC 1.14.12.26
   H+ + O2 + NADH + o-Dichlorobenzene → NAD + (1R,2S)-3,4-dichlorocyclohexa-3,5-diene-1,2-diol  (cytosol)